Aminosugar metabolism in Klebsiella pneumoniae subsp pneumoniae KPNIH6
Subsystem of AGORA2 Klebsiella pneumoniae subsp pneumoniae KPNIH6, a genome-scale metabolic model of Klebsiella pneumoniae subsp pneumoniae KPNIH6, version 2.01. It holds 16 reactions and 26 genes.
Reactions are grouped by the subsystem they have in other AGORA2 strains.

- CDPglucose → CDP-4-dehydro-6-deoxy-D-glucose + H2O in the cytoplasm. CDPglucose 4,6-hydro-lyase (EC 4.2.1.45), encoded by KPNIH6_RS11920 or WP_004151699.1. MetaNetX MNXR15051.
- UDP-glucosamine ⇌ UDP-galactosamine in the cytoplasm. UDPglucosamine 4-epimerase, encoded by WP_002895150.1 or KPNIH6_RS11810.
- N-acetyl-D-glucosamine 6-phosphate(2-) ⇌ N-Acetyl-D-glucosamine 1-phosphate in the cytoplasm. Phosphoacetylglucosamine Mutase (EC 5.4.2.3), encoded by KPNIH6_RS21315 or WP_004151380.1. MetaNetX MNXR95250.
- N-Acetyl-D-glucosamine 1-phosphate + H+ + UTP → Diphosphate + UDP-N-acetyl-alpha-D-glucosamine(2-) in the cytoplasm. UDP-N-Acetylglucosamine Diphosphorylase (EC 2.7.7.23), encoded by 1087445.3.2175_5_4.peg. MetaNetX MNXR105033.
- UDP-N-acetyl-alpha-D-glucosamine(2-) ⇌ UDP-N-acetyl-D-mannosamine in the cytoplasm. UDP-N-acetylglucosamine 2-epimerase (EC 5.1.3.14), encoded by WP_002883297.1 or KPNIH6_RS05755. MetaNetX MNXR55976.
- H2O + 2 NAD+ + UDP-N-acetyl-D-mannosamine → 3 H+ + 2 NADH + UDP-N-acetyl-D-mannosaminouronate in the cytoplasm. UDP-N-acetyl-D-mannosamine oxidoreductase (EC 1.1.1.336), encoded by WP_002883302.1 or KPNIH6_RS05760. MetaNetX MNXR55975.
- H2O + UDP-N-acetyl-alpha-D-glucosamine(2-) ⇌ N-acetyl-D-mannosamine + H+ + UDP in the cytoplasm. UDP-N-acetyl-D-glucosamine 2-epimerase (Hydrolysis) (EC 3.2.1.183, 5.1.3.14, 5.1.3.7), encoded by KPNIH6_RS05755 or WP_002883297.1. KEGG R00414; MetaNetX MNXR105025.
- N-acetyl-D-mannosamine + ATP → N-acetyl-D-mannosamine 6-phosphate(2-) + ADP + H+ in the cytoplasm. N-Acetyl-D-Mannosamine Kinase (EC 2.7.1.60), encoded by KPNIH6_RS23400. Rhea 25256; KEGG R02705; MetaNetX MNXR95805.
- N-acetyl-D-mannosamine 6-phosphate(2-) ⇌ N-acetyl-D-glucosamine 6-phosphate(2-) in the cytoplasm. N-acetylmannosamine 6-phosphate epimerase (EC 5.1.3.9), encoded by WP_002918463.1 or KPNIH6_RS24860. MetaNetX MNXR81674.
- N-acetyl-D-glucosamine 6-phosphate(2-) + H2O → Acetate + D-Glucosamine 6-phosphate in the cytoplasm. N-Acetylglucosamine-6-Phosphate Deacetylase (EC 3.5.1.25), encoded by KPNIH6_RS17745 or WP_002894747.1. Rhea 22939; KEGG R02059; MetaNetX MNXR95528.
- D-Glucosamine 6-phosphate + H2O → D-Fructose 6-phosphate + Ammonium in the cytoplasm. Glucosamine-6-Phosphate Deaminase (EC 3.5.99.6), encoded by WP_002894749.1 or KPNIH6_RS17750 or WP_004151545.1. Rhea 12175; KEGG R00765; MetaNetX MNXR99905.
- D-Fructose 6-phosphate + L-glutamine → D-Glucosamine 6-phosphate + L-glutamate in the cytoplasm. Glutamine-Fructose-6-Phosphate Transaminase (EC 2.6.1.16), encoded by 1087445.3.2176.peg or 1087445.3.3326.peg. MetaNetX MNXR100107.
- N-acetyl-D-mannosamine + phosphate ⇌ N-acetyl-D-mannosamine 6-phosphate(2-) + H2O in the cytoplasm. N-Acetyl-D-mannosamine 6-phosphate hydrolase, encoded by WP_002911505.1.
- UDP-N-acetyl-alpha-D-glucosamine(2-) ⇌ UDP-N-acetyl-D-galactosamine(2-) in the cytoplasm. UDP-N-Acetylglucosamine 4-Epimerase (EC 5.1.3.7), encoded by KPNIH6_RS11810 or WP_002895150.1 or KPNIH6_RS11810. MetaNetX MNXR55978.
- (R)-3-Hydroxytetradecanoyl-[acyl-carrier protein] + UDP-N-acetyl-alpha-D-glucosamine(2-) ⇌ acyl carrier protein + UDP-3-O-(3-hydroxytetradecanoyl)-N-acetylglucosamine in the cytoplasm. UDP-N-acetylglucosamine acyltransferase (EC 2.3.1.129), encoded by WP_002889371.1 or KPNIH6_RS08785. MetaNetX MNXR38095.
- Phosphoenolpyruvate + UDP-N-acetyl-alpha-D-glucosamine(2-) ⇌ phosphate + UDP-N-acetyl-3-O-(1-carboxyvinyl)-D-glucosamine in the cytoplasm. UDP-N-acetylglucosamine 1-carboxyvinyltransferase (EC 2.5.1.7), encoded by WP_002918382.1 or KPNIH6_RS24995. MetaNetX MNXR55980.

Genes: KPNIH6_RS21315, WP_004151380.1, KPNIH6_RS17745, WP_002894747.1, WP_002918463.1, KPNIH6_RS24860, KPNIH6_RS23400, WP_002911505.1, KPNIH6_RS11920, WP_004151699.1, WP_002895150.1, KPNIH6_RS11810, WP_002894749.1, KPNIH6_RS17750, WP_004151545.1, 1087445.3.2176.peg, 1087445.3.3326.peg, WP_002883302.1, KPNIH6_RS05760, WP_002883297.1, KPNIH6_RS05755, WP_002889371.1, KPNIH6_RS08785, WP_002918382.1, KPNIH6_RS24995, 1087445.3.2175_5_4.peg